bin_101 (msysbio/microbetag): Amino acids and related molecules
Organism: an organism or community that the file does not name
12 reactions and 10 genes.
The model file names no subsystems; reactions are grouped by the subsystem or pathway that their identifiers have in BiGG, VMH, KEGG or MetaCyc, so a group may be only a fragment of its pathway.

reaction | equation | compartment | EC | gene rule | PMID
D alanyl aminopeptidase | D-Alanyl-D-alanine + H2O → 2 D-Alanine | extracellular space | 3.4.13.22 | c_000000003123_57 | -
Dihydroxy acid dehydratase  2 3 dihydroxy 3 methylpentanoate | (R)-2,3-Dihydroxy-3-methylpentanoate → R 2 Oxo 3 methylpentanoate + H2O | cytosol | - | c_000000004947_15 | -
Isoleucine dehydrogenase | H2O + L-Isoleucine + Nicotinamide adenine dinucleotide ⇌ R 2 Oxo 3 methylpentanoate + H+ + Nicotinamide adenine dinucleotide - reduced + Ammonium | cytosol | 1.4.1.20, 1.4.1.9 | - | -
Imidazole glycerol 3 phosphate synthase | L-Glutamine + 5-[(5-phospho-1-deoxyribulos-1-ylamino)methylideneamino]-1-(5-phosphoribosyl)imidazole-4-carboxamide → 5-Amino-1-(5-Phospho-D-ribosyl)imidazole-4-carboxamide + D-erythro-1-(Imidazol-4-yl)glycerol 3-phosphate + L-Glutamate + H+ | cytosol | 2.4.2.-, 4.1.3.- | c_000000002415_55 or c_000000002415_57 | -
Imidazoleglycerol phosphate dehydratase | D-erythro-1-(Imidazol-4-yl)glycerol 3-phosphate → H2O + 3-(Imidazol-4-yl)-2-oxopropyl phosphate | cytosol | 4.2.1.19 | c_000000002415_54 | -
Histidinol phosphate transaminase | L-Glutamate + 3-(Imidazol-4-yl)-2-oxopropyl phosphate ⇌ 2-Oxoglutarate + L-Histidinol phosphate | cytosol | 2.6.1.9 | c_000000002415_55 | -
Imidazolonepropionase | 4-Imidazolone-5-propanoate + H2O → N-Formimidoyl-L-glutamate | cytosol | 3.5.2.7 | c_000000001810_85 | -
Methylmalonate semialdehyde dehydrogenase  acylating | Coenzyme A + S Methylmalonate semialdehyde + Nicotinamide adenine dinucleotide → CO2 + Nicotinamide adenine dinucleotide - reduced + Propanoyl-CoA | cytosol | - | c_000000004018_30 | -
Ornithine carbamoyltransferase | Carbamoyl phosphate + L Ornithine ⇌ L-Citrulline + H+ + Phosphate | cytosol | 2.1.3.3 | c_000000011028_19 | -
Sulfinoalanine decarboxylase | L-Cysteate + H+ → CO2 + Taurine | cytosol | 4.1.1.15, 4.1.1.29 | - | -
L methionine S oxide reductase  trdrd | L Methionine S oxide + Reduced thioredoxin → H2O + L-Methionine + Oxidized thioredoxin | cytosol | 1.8.4.13, 1.8.4.14 | c_000000002768_43 or c_000000004142_39 | -
L methionine S oxide reductase  H2O2 | Hydrogen peroxide + L-Methionine → H2O + L Methionine S oxide | cytosol | - | c_000000004142_39 | -

Genes: c_000000003123_57, c_000000004947_15, c_000000002415_55, c_000000002415_57, c_000000002415_54, c_000000001810_85, c_000000002768_43, c_000000004142_39, c_000000004018_30, c_000000011028_19